Fatty acid synthesis in Acinetobacter baumannii NIPH 146
Subsystem of AGORA2 Acinetobacter baumannii NIPH 146, a genome-scale metabolic model of Acinetobacter baumannii NIPH 146, version 2.01. It holds 131 reactions and 28 genes.

1. 10-methyl-trans-undec-2-enoyl-ACPNAD+ oxidoreductase (A-specific), EC 1.3.1.9
   10-methyl-trans-undec-2-enoyl-ACP + H+ + NADH => 10-methyl-undecanoyl-ACP + NAD+  (cytosol)
   Genes: F979_RS09420

2. 10-methyl-undecanoyl-ACPmalonyl-[acyl-carrier-protein] C-acyltransferase (decarboxylating), EC 2.3.1.41
   10-methyl-undecanoyl-ACP + H+ + Malonyl-[acyl-carrier protein] => 12-methyl-3-oxo-tridecanoyl-ACP + acyl carrier protein + CO2  (cytosol)
   Genes: F979_RS12760 and unknown gene

3. 12-methyl-3-oxo-tridecanoyl-ACPNADP+ oxidoreductase, EC 1.1.1.100
   12-methyl-3-oxo-tridecanoyl-ACP + H+ + NADPH <=> 12-methyl-3-hydroxy-tridecanoyl-ACP + NADP+  (cytosol)
   Genes: F979_RS11385 or F979_RS16720 or F979_RS17620 or F979_RS11320 or F979_RS10575

4. Fatty-acyl-ACP synthase (n-C14:0ACP), reversed
   acyl carrier protein + CO2 + H2O + Myristoyl-ACP (n-C14:0ACP) + 2 NADP+ => Dodecanoyl-ACP (n-C12:0ACP) + 3 H+ + Malonyl-[acyl-carrier protein] + 2 NADPH  (cytosol)

5. 3-oxoacyl-[acyl-carrier-protein] synthase (n-C14:0), EC 2.3.1.41
   Dodecanoyl-ACP (n-C12:0ACP) + H+ + Malonyl-[acyl-carrier protein] => 3-Oxotetradecanoyl-[acyl-carrier protein] + acyl carrier protein + CO2  (cytosol)
   Genes: (unknown gene and F979_RS12760) or (F979_RS07125 or F979_RS10790)

6. 3-oxoacyl-[acyl-carrier-protein] reductase (n-C14:0), EC 1.1.1.100
   3-Oxotetradecanoyl-[acyl-carrier protein] + H+ + NADPH <=> (R)-3-Hydroxytetradecanoyl-[acyl-carrier protein] + NADP+  (cytosol)
   Genes: F979_RS10575 or F979_RS11320 or F979_RS17620 or F979_RS16720 or F979_RS11385

7. 3-hydroxyacyl-[acyl-carrier-protein] dehydratase (n-C14:0), EC 4.2.1.59
   (R)-3-Hydroxytetradecanoyl-[acyl-carrier protein] => H2O + trans-Tetradec-2-enoyl-[acyl-carrier protein]  (cytosol)

8. enoyl-[acyl-carrier-protein] reductase (NADH) (n-C14:0), EC 1.3.1.9
   H+ + NADH + trans-Tetradec-2-enoyl-[acyl-carrier protein] => Myristoyl-ACP (n-C14:0ACP) + NAD+  (cytosol)
   Genes: F979_RS09420

9. 3-oxoacyl-[acyl-carrier-protein] synthase (n-C16:0), EC 2.3.1.41
   H+ + Malonyl-[acyl-carrier protein] + Myristoyl-ACP (n-C14:0ACP) => 3-Oxohexadecanoyl-[acyl-carrier protein] + acyl carrier protein + CO2  (cytosol)
   Genes: (F979_RS12760 and unknown gene) or (F979_RS07125 or F979_RS10790)

10. 3-oxoacyl-[acyl-carrier-protein] reductase (n-C16:0), EC 1.1.1.100
   3-Oxohexadecanoyl-[acyl-carrier protein] + H+ + NADPH <=> R-3-hydroxypalmitoyl-[acyl-carrier protein] + NADP+  (cytosol)
   Genes: F979_RS10575 or F979_RS11385 or F979_RS16720 or F979_RS17620 or F979_RS11320

11. 3-oxoacyl-[acyl-carrier-protein] synthase (n-C10:0), EC 2.3.1.41
   H+ + Malonyl-[acyl-carrier protein] + Octanoyl-ACP (n-C8:0ACP) => 3-Oxodecanoyl-[acyl-carrier protein] + acyl carrier protein + CO2  (cytosol)
   Genes: (F979_RS12760 and unknown gene) or (F979_RS10790 or F979_RS07125)

12. 3-oxoacyl-[acyl-carrier-protein] reductase (n-C10:0), EC 1.1.1.100
   3-Oxodecanoyl-[acyl-carrier protein] + H+ + NADPH <=> (R)-3-Hydroxydecanoyl-[acyl-carrier protein] + NADP+  (cytosol)
   Genes: F979_RS10575 or F979_RS16720 or F979_RS11385 or F979_RS11320 or F979_RS17620

13. 3-hydroxyacyl-[acyl-carrier-protein] dehydratase (n-C10:0), EC 4.2.1.59
   (R)-3-Hydroxydecanoyl-[acyl-carrier protein] => H2O + trans-Dec-2-enoyl-[acyl-carrier protein]  (cytosol)

14. enoyl-[acyl-carrier-protein] reductase (NADH) (n-C10:0), EC 1.3.1.9
   H+ + NADH + trans-Dec-2-enoyl-[acyl-carrier protein] => Decanoyl-ACP (n-C10:0ACP) + NAD+  (cytosol)
   Genes: F979_RS09420

15. 3-oxoacyl-[acyl-carrier-protein] synthase (n-C12:0), EC 2.3.1.41
   Decanoyl-ACP (n-C10:0ACP) + H+ + Malonyl-[acyl-carrier protein] => 3-Oxododecanoyl-[acyl-carrier protein] + acyl carrier protein + CO2  (cytosol)
   Genes: (unknown gene and F979_RS12760) or (F979_RS10790 or F979_RS07125)

16. 3-oxoacyl-[acyl-carrier-protein] reductase (n-C12:0), EC 1.1.1.100
   3-Oxododecanoyl-[acyl-carrier protein] + H+ + NADPH <=> (R)-3-Hydroxydodecanoyl-[acyl-carrier protein] + NADP+  (cytosol)
   Genes: F979_RS11320 or F979_RS17620 or F979_RS16720 or F979_RS11385 or F979_RS10575

17. 3-hydroxyacyl-[acyl-carrier-protein] dehydratase (n-C12:0), EC 4.2.1.59
   (R)-3-Hydroxydodecanoyl-[acyl-carrier protein] => H2O + trans-Dodec-2-enoyl-[acyl-carrier protein]  (cytosol)

18. enoyl-[acyl-carrier-protein] reductase (NADH) (n-C12:0), EC 1.3.1.9
   H+ + NADH + trans-Dodec-2-enoyl-[acyl-carrier protein] => Dodecanoyl-ACP (n-C12:0ACP) + NAD+  (cytosol)
   Genes: F979_RS09420

19. 10-methyl-dodecanoyl-ACPmalonyl-[acyl-carrier-protein] C-acyltransferase (decarboxylating), EC 2.3.1.41
   10-methyl-dodecanoyl-ACP + H+ + Malonyl-[acyl-carrier protein] => 12-methyl-3-oxo-tetra-decanoyl-ACP + acyl carrier protein + CO2  (cytosol)
   Genes: F979_RS12760 and unknown gene

20. 12-methyl-3-oxo-tetra-decanoyl-ACPNADP+ oxidoreductase, EC 1.1.1.100
   12-methyl-3-oxo-tetra-decanoyl-ACP + H+ + NADPH <=> 12-methyl-3-hydroxy-tetra-decanoyl-ACP + NADP+  (cytosol)
   Genes: F979_RS16720 or F979_RS11385 or F979_RS11320 or F979_RS17620 or F979_RS10575

21. 12-methyl-3-hydroxy-tetra-decanoyl-ACP hydro-lyase, EC 4.2.1.59
   12-methyl-3-hydroxy-tetra-decanoyl-ACP => 12-methyl-trans-tetra-dec-2-enoyl-ACP + H2O  (cytosol)

22. 12-methyl-trans-tetra-dec-2-enoyl-ACPNAD+ oxidoreductase (A-specific), EC 1.3.1.9
   12-methyl-trans-tetra-dec-2-enoyl-ACP + H+ + NADH => 12-methyl-tetra-decanoyl-ACP + NAD+  (cytosol)
   Genes: F979_RS09420

23. 12-methyl-tetra-decanoyl-ACPmalonyl-[acyl-carrier-protein] C-acyltransferase (decarboxylating), EC 2.3.1.41
   12-methyl-tetra-decanoyl-ACP + H+ + Malonyl-[acyl-carrier protein] => 14-methyl-3-oxo-hexa-decanoyl-ACP + acyl carrier protein + CO2  (cytosol)
   Genes: F979_RS12760 and unknown gene

24. 14-methyl-3-oxo-hexa-decanoyl-ACPNADP+ oxidoreductase, EC 1.1.1.100
   14-methyl-3-oxo-hexa-decanoyl-ACP + H+ + NADPH <=> 14-methyl-3-hydroxy-hexa-decanoyl-ACP + NADP+  (cytosol)
   Genes: F979_RS16720 or F979_RS11385 or F979_RS11320 or F979_RS17620 or F979_RS10575

25. 14-methyl-3-hydroxy-hexa-decanoyl-ACP hydro-lyase, EC 4.2.1.59
   14-methyl-3-hydroxy-hexa-decanoyl-ACP => 14-methyl-trans-hexa-dec-2-enoyl-ACP + H2O  (cytosol)

26. 14-methyl-trans-hexa-dec-2-enoyl-ACPNAD+ oxidoreductase (A-specific), EC 1.3.1.9
   14-methyl-trans-hexa-dec-2-enoyl-ACP + H+ + NADH => 14-methyl-hexa-decanoyl-ACP + NAD+  (cytosol)
   Genes: F979_RS09420

27. 11-methyl-dodecanoyl-ACPmalonyl-[acyl-carrier-protein] C-acyltransferase (decarboxylating), EC 2.3.1.41
   11-methyl-dodecanoyl-ACP + H+ + Malonyl-[acyl-carrier protein] => 13-methyl-3-oxo-tetra-decanoyl-ACP + acyl carrier protein + CO2  (cytosol)
   Genes: unknown gene and F979_RS12760

28. 13-methyl-3-oxo-tetra-decanoyl-ACPNADP+ oxidoreductase, EC 1.1.1.100
   13-methyl-3-oxo-tetra-decanoyl-ACP + H+ + NADPH <=> 13-methyl-3-hydroxy-tetra-decanoyl-ACP + NADP+  (cytosol)
   Genes: F979_RS11385 or F979_RS16720 or F979_RS17620 or F979_RS11320 or F979_RS10575

29. 13-methyl-3-hydroxy-tetra-decanoyl-ACP hydro-lyase, EC 4.2.1.59
   13-methyl-3-hydroxy-tetra-decanoyl-ACP => 13-methyl-trans-tetra-dec-2-enoyl-ACP + H2O  (cytosol)

30. 13-methyl-trans-tetra-dec-2-enoyl-ACPNAD+ oxidoreductase (A-specific), EC 1.3.1.9
   13-methyl-trans-tetra-dec-2-enoyl-ACP + H+ + NADH => 13-methyl-tetra-decanoyl-ACP + NAD+  (cytosol)
   Genes: F979_RS09420

31. 13-methyl-tetra-decanoyl-ACPmalonyl-[acyl-carrier-protein] C-acyltransferase (decarboxylating), EC 2.3.1.41
   13-methyl-tetra-decanoyl-ACP + H+ + Malonyl-[acyl-carrier protein] => 15-methyl-3-oxo-hexa-decanoyl-ACP + acyl carrier protein + CO2  (cytosol)
   Genes: unknown gene and F979_RS12760

32. 15-methyl-3-oxo-hexa-decanoyl-ACPNADP+ oxidoreductase, EC 1.1.1.100
   15-methyl-3-oxo-hexa-decanoyl-ACP + H+ + NADPH <=> 15-methyl-3-hydroxy-hexa-decanoyl-ACP + NADP+  (cytosol)
   Genes: F979_RS10575 or F979_RS11320 or F979_RS17620 or F979_RS16720 or F979_RS11385

33. 15-methyl-3-hydroxy-hexa-decanoyl-ACP hydro-lyase, EC 4.2.1.59
   15-methyl-3-hydroxy-hexa-decanoyl-ACP => 15-methyl-trans-hexa-dec-2-enoyl-ACP + H2O  (cytosol)

34. 15-methyl-trans-hexa-dec-2-enoyl-ACPNAD+ oxidoreductase (A-specific), EC 1.3.1.9
   15-methyl-trans-hexa-dec-2-enoyl-ACP + H+ + NADH => 15-methyl-hexa-decanoyl-ACP + NAD+  (cytosol)
   Genes: F979_RS09420

35. 12-methyl-tridecanoyl-ACPmalonyl-[acyl-carrier-protein] C-acyltransferase (decarboxylating), EC 2.3.1.41
   12-methyl-tridecanoyl-ACP + H+ + Malonyl-[acyl-carrier protein] => 14-methyl-3-oxo-pentadecanoyl-ACP + acyl carrier protein + CO2  (cytosol)
   Genes: unknown gene and F979_RS12760

36. 14-methyl-3-oxo-pentadecanoyl-ACPNADP+ oxidoreductase, EC 1.1.1.100
   14-methyl-3-oxo-pentadecanoyl-ACP + H+ + NADPH <=> 14-methyl-3-hydroxy-pentadecanoyl-ACP + NADP+  (cytosol)
   Genes: F979_RS11320 or F979_RS17620 or F979_RS16720 or F979_RS11385 or F979_RS10575

37. 3-oxoacyl-[acyl-carrier-protein] synthase (n-C18:0), EC 2.3.1.41
   H+ + Malonyl-[acyl-carrier protein] + Palmitoyl-ACP (n-C16:0ACP) => 3-Oxooctadecanoyl-[acyl-carrier protein] + acyl carrier protein + CO2  (cytosol)
   Genes: F979_RS12760 and unknown gene

38. 3-oxoacyl-[acyl-carrier-protein] reductase (n-C18:0), EC 1.1.1.100
   3-Oxooctadecanoyl-[acyl-carrier protein] + H+ + NADPH <=> (R)-3-Hydroxyoctadecanoyl-[acyl-carrier protein] + NADP+  (cytosol)
   Genes: F979_RS10575 or F979_RS17620 or F979_RS11320 or F979_RS11385 or F979_RS16720

39. 3-hydroxyacyl-[acyl-carrier-protein] dehydratase (n-C18:0), EC 4.2.1.59
   (R)-3-Hydroxyoctadecanoyl-[acyl-carrier protein] => H2O + trans-octadec-2-enoyl-[acyl-carrier protein]  (cytosol)

40. enoyl-[acyl-carrier-protein] reductase (NADH) (n-C18:0), EC 1.3.1.9
   H+ + NADH + trans-octadec-2-enoyl-[acyl-carrier protein] => NAD+ + Octadecanoyl-ACP (n-C18:0ACP)  (cytosol)
   Genes: F979_RS09420

41. 2-methylpropionyl-ACPmalonyl-[acyl-carrier-protein] C-acyltransferase (decarboxylating), EC 2.3.1.41
   2-methylpropionyl-ACP,isobutyryl-ACP + H+ + Malonyl-[acyl-carrier protein] => 4-methyl-3-oxo-pentanoyl-ACP + acyl carrier protein + CO2  (cytosol)
   Genes: F979_RS12760 and unknown gene

42. 4-methyl-3-oxo-pentanoyl-ACPNADP+ oxidoreductase, EC 1.1.1.100
   4-methyl-3-oxo-pentanoyl-ACP + H+ + NADPH <=> 4-methyl-3-hydroxy-pentanoyl-ACP + NADP+  (cytosol)
   Genes: F979_RS11385 or F979_RS16720 or F979_RS17620 or F979_RS11320 or F979_RS10575

43. 3-methylbutanoyl-ACPmalonyl-[acyl-carrier-protein] C-acyltransferase (decarboxylating), EC 2.3.1.41
   3-methylbutanoyl-ACP,isovaleryl-ACP + H+ + Malonyl-[acyl-carrier protein] => 5-methyl-3-oxo-hexanoyl-ACP + acyl carrier protein + CO2  (cytosol)
   Genes: F979_RS12760 and unknown gene

44. 5-methyl-3-oxo-hexanoyl-ACPNADP+ oxidoreductase, EC 1.1.1.100
   5-methyl-3-oxo-hexanoyl-ACP + H+ + NADPH <=> 5-methyl-3-hydroxy-hexanoyl-ACP + NADP+  (cytosol)
   Genes: F979_RS17620 or F979_RS11320 or F979_RS11385 or F979_RS16720 or F979_RS10575

45. 5-methyl-3-hydroxy-hexanoyl-ACP hydro-lyase, EC 4.2.1.59
   5-methyl-3-hydroxy-hexanoyl-ACP => 5-methyl-trans-hex-2-enoyl-ACP + H2O  (cytosol)

46. 5-methyl-trans-hex-2-enoyl-ACPNAD+ oxidoreductase (A-specific), EC 1.3.1.9
   5-methyl-trans-hex-2-enoyl-ACP + H+ + NADH => 5-methyl-hexanoyl-ACP + NAD+  (cytosol)
   Genes: F979_RS09420

47. 5-methyl-hexanoyl-ACPmalonyl-[acyl-carrier-protein] C-acyltransferase (decarboxylating), EC 2.3.1.41
   5-methyl-hexanoyl-ACP + H+ + Malonyl-[acyl-carrier protein] => 7-methyl-3-oxo-octanoyl-ACP + acyl carrier protein + CO2  (cytosol)
   Genes: unknown gene and F979_RS12760

48. 7-methyl-3-oxo-octanoyl-ACPNADP+ oxidoreductase, EC 1.1.1.100
   7-methyl-3-oxo-octanoyl-ACP + H+ + NADPH <=> 7-methyl-3-hydroxy-octanoyl-ACP + NADP+  (cytosol)
   Genes: F979_RS16720 or F979_RS11385 or F979_RS11320 or F979_RS17620 or F979_RS10575

49. 7-methyl-3-hydroxy-octanoyl-ACP hydro-lyase, EC 4.2.1.59
   7-methyl-3-hydroxy-octanoyl-ACP => 7-methyl-trans-oct-2-enoyl-ACP + H2O  (cytosol)

50. 7-methyl-trans-oct-2-enoyl-ACPNAD+ oxidoreductase (A-specific), EC 1.3.1.9
   7-methyl-trans-oct-2-enoyl-ACP + H+ + NADH => 7-methyl-octanoyl-ACP + NAD+  (cytosol)
   Genes: F979_RS09420

51. 7-methyl-octanoyl-ACPmalonyl-[acyl-carrier-protein] C-acyltransferase (decarboxylating), EC 2.3.1.41
   7-methyl-octanoyl-ACP + H+ + Malonyl-[acyl-carrier protein] => 9-methyl-3-oxo-decanoyl-ACP + acyl carrier protein + CO2  (cytosol)
   Genes: F979_RS12760 and unknown gene

52. 9-methyl-3-oxo-decanoyl-ACPNADP+ oxidoreductase, EC 1.1.1.100
   9-methyl-3-oxo-decanoyl-ACP + H+ + NADPH <=> 9-methyl-3-hydroxy-decanoyl-ACP + NADP+  (cytosol)
   Genes: F979_RS11385 or F979_RS16720 or F979_RS17620 or F979_RS11320 or F979_RS10575

53. 9-methyl-3-hydroxy-decanoyl-ACP hydro-lyase, EC 4.2.1.59
   9-methyl-3-hydroxy-decanoyl-ACP => 9-methyl-trans-dec-2-enoyl-ACP + H2O  (cytosol)

54. 9-methyl-trans-dec-2-enoyl-ACPNAD+ oxidoreductase (A-specific), EC 1.3.1.9
   9-methyl-trans-dec-2-enoyl-ACP + H+ + NADH => 9-methyl-decanoyl-ACP + NAD+  (cytosol)
   Genes: F979_RS09420

55. 9-methyl-decanoyl-ACPmalonyl-[acyl-carrier-protein] C-acyltransferase (decarboxylating), EC 2.3.1.41
   9-methyl-decanoyl-ACP + H+ + Malonyl-[acyl-carrier protein] => 11-methyl-3-oxo-dodecanoyl-ACP + acyl carrier protein + CO2  (cytosol)
   Genes: unknown gene and F979_RS12760

56. 11-methyl-3-oxo-dodecanoyl-ACPNADP+ oxidoreductase, EC 1.1.1.100
   11-methyl-3-oxo-dodecanoyl-ACP + H+ + NADPH <=> 11-methyl-3-hydroxy-dodecanoyl-ACP + NADP+  (cytosol)
   Genes: F979_RS10575 or F979_RS11385 or F979_RS16720 or F979_RS17620 or F979_RS11320

57. 11-methyl-3-hydroxy-dodecanoyl-ACP hydro-lyase, EC 4.2.1.59
   11-methyl-3-hydroxy-dodecanoyl-ACP => 11-methyl-trans-dodec-2-enoyl-ACP + H2O  (cytosol)

58. 11-methyl-trans-dodec-2-enoyl-ACPNAD+ oxidoreductase (A-specific), EC 1.3.1.9
   11-methyl-trans-dodec-2-enoyl-ACP + H+ + NADH => 11-methyl-dodecanoyl-ACP + NAD+  (cytosol)
   Genes: F979_RS09420

59. 4-methyl-3-oxo-hexanoyl-ACPmalonyl-[acyl-carrier-protein] C-acyltransferase (decarboxylating), EC 2.3.1.41
   2-methylbutanoyl-ACP,2-methylbutyryl-ACP + H+ + Malonyl-[acyl-carrier protein] => 4-methyl-3-oxo-hexanoyl-ACP + acyl carrier protein + CO2  (cytosol)
   Genes: F979_RS12760 and unknown gene

60. 4-methyl-3-oxo-hexanoyl-ACPNADP+ oxidoreductase, EC 1.1.1.100
   4-methyl-3-oxo-hexanoyl-ACP + H+ + NADPH <=> 4-methyl-3-hydroxy-hexanoyl-ACP + NADP+  (cytosol)
   Genes: F979_RS10575 or F979_RS17620 or F979_RS11320 or F979_RS11385 or F979_RS16720

61. 4-methyl-3-hydroxy-hexanoyl-ACP hydro-lyase, EC 4.2.1.59
   4-methyl-3-hydroxy-hexanoyl-ACP => 4-methyl-trans-hex-2-enoyl-ACP + H2O  (cytosol)

62. 4-methyl-trans-hex-2-enoyl-ACPNAD+ oxidoreductase (A-specific), EC 1.3.1.9
   4-methyl-trans-hex-2-enoyl-ACP + H+ + NADH => 4-methyl-hexanoyl-ACP + NAD+  (cytosol)
   Genes: F979_RS09420

63. 4-methyl-hexanoyl-ACPmalonyl-[acyl-carrier-protein] C-acyltransferase (decarboxylating), EC 2.3.1.41
   4-methyl-hexanoyl-ACP + H+ + Malonyl-[acyl-carrier protein] => 6-methyl-3-oxo-octanoyl-ACP + acyl carrier protein + CO2  (cytosol)
   Genes: F979_RS12760 and unknown gene

64. 6-methyl-3-oxo-octanoyl-ACPNADP+ oxidoreductase, EC 1.1.1.100
   6-methyl-3-oxo-octanoyl-ACP + H+ + NADPH <=> 6-methyl-3-hydroxy-octanoyl-ACP + NADP+  (cytosol)
   Genes: F979_RS11385 or F979_RS16720 or F979_RS17620 or F979_RS11320 or F979_RS10575

65. 6-methyl-3-hydroxy-octanoyl-ACP hydro-lyase, EC 4.2.1.59
   6-methyl-3-hydroxy-octanoyl-ACP => 6-methyl-trans-oct-2-enoyl-ACP + H2O  (cytosol)

66. 6-methyl-trans-oct-2-enoyl-ACPNAD+ oxidoreductase (A-specific), EC 1.3.1.9
   6-methyl-trans-oct-2-enoyl-ACP + H+ + NADH => 6-methyl-octanoyl-ACP + NAD+  (cytosol)
   Genes: F979_RS09420

67. 6-methyl-octanoyl-ACPmalonyl-[acyl-carrier-protein] C-acyltransferase (decarboxylating), EC 2.3.1.41
   6-methyl-octanoyl-ACP + H+ + Malonyl-[acyl-carrier protein] => 8-methyl-3-oxo-decanoyl-ACP + acyl carrier protein + CO2  (cytosol)
   Genes: F979_RS12760 and unknown gene

68. 8-methyl-3-oxo-decanoyl-ACPNADP+ oxidoreductase, EC 1.1.1.100
   8-methyl-3-oxo-decanoyl-ACP + H+ + NADPH <=> 8-methyl-3-hydroxy-decanoyl-ACP + NADP+  (cytosol)
   Genes: F979_RS10575 or F979_RS11385 or F979_RS16720 or F979_RS17620 or F979_RS11320

69. 8-methyl-3-hydroxy-decanoyl-ACP hydro-lyase, EC 4.2.1.59
   8-methyl-3-hydroxy-decanoyl-ACP => 8-methyl-trans-dec-2-enoyl-ACP + H2O  (cytosol)

70. 8-methyl-trans-dec-2-enoyl-ACPNAD+ oxidoreductase (A-specific), EC 1.3.1.9
   8-methyl-trans-dec-2-enoyl-ACP + H+ + NADH => 8-methyl-decanoyl-ACP + NAD+  (cytosol)
   Genes: F979_RS09420

71. 8-methyl-decanoyl-ACPmalonyl-[acyl-carrier-protein] C-acyltransferase (decarboxylating), EC 2.3.1.41
   8-methyl-decanoyl-ACP + H+ + Malonyl-[acyl-carrier protein] => 10-methyl-3-oxo-dodecanoyl-ACP + acyl carrier protein + CO2  (cytosol)
   Genes: F979_RS12760 and unknown gene

72. 10-methyl-3-oxo-dodecanoyl-ACPNADP+ oxidoreductase, EC 1.1.1.100
   10-methyl-3-oxo-dodecanoyl-ACP + H+ + NADPH <=> 10-methyl-3-hydroxy-dodecanoyl-ACP + NADP+  (cytosol)
   Genes: F979_RS11385 or F979_RS16720 or F979_RS17620 or F979_RS11320 or F979_RS10575

73. 10-methyl-3-hydroxy-dodecanoyl-ACP hydro-lyase, EC 4.2.1.59
   10-methyl-3-hydroxy-dodecanoyl-ACP => 10-methyl-trans-dodec-2-enoyl-ACP + H2O  (cytosol)

74. 10-methyl-trans-dodec-2-enoyl-ACPNAD+ oxidoreductase (A-specific), EC 1.3.1.9
   10-methyl-trans-dodec-2-enoyl-ACP + H+ + NADH => 10-methyl-dodecanoyl-ACP + NAD+  (cytosol)
   Genes: F979_RS09420

75. 4-methyl-pentanoyl-ACPmalonyl-[acyl-carrier-protein] C-acyltransferase (decarboxylating), EC 2.3.1.41
   4-methyl-pentanoyl-ACP + H+ + Malonyl-[acyl-carrier protein] => 6-methyl-3-oxo-heptanoyl-ACP + acyl carrier protein + CO2  (cytosol)
   Genes: F979_RS12760 and unknown gene

76. 6-methyl-3-oxo-heptanoyl-ACPNADP+ oxidoreductase, EC 1.1.1.100
   6-methyl-3-oxo-heptanoyl-ACP + H+ + NADPH <=> 6-methyl-3-hydroxy-heptanoyl-ACP + NADP+  (cytosol)
   Genes: F979_RS10575 or F979_RS11385 or F979_RS16720 or F979_RS17620 or F979_RS11320

77. 3-oxoacyl-[acyl-carrier-protein] synthase (n-C6:0), EC 2.3.1.41
   Butyryl-ACP (n-C4:0ACP) + H+ + Malonyl-[acyl-carrier protein] => 3-Oxohexanoyl-[acyl-carrier protein] + acyl carrier protein + CO2  (cytosol)
   Genes: (unknown gene and F979_RS12760) or (F979_RS07125 or F979_RS10790)

78. 3-oxoacyl-[acyl-carrier-protein] reductase (n-C6:0), EC 1.1.1.100
   3-Oxohexanoyl-[acyl-carrier protein] + H+ + NADPH <=> (R)-3-Hydroxyhexanoyl-[acyl-carrier protein] + NADP+  (cytosol)
   Genes: F979_RS10575 or F979_RS11385 or F979_RS16720 or F979_RS17620 or F979_RS11320

79. 3-hydroxyacyl-[acyl-carrier-protein] dehydratase (n-C6:0), EC 4.2.1.59
   (R)-3-Hydroxyhexanoyl-[acyl-carrier protein] => H2O + trans-Hex-2-enoyl-[acyl-carrier protein]  (cytosol)

80. enoyl-[acyl-carrier-protein] reductase (NADH) (n-C6:0), EC 1.3.1.9
   H+ + NADH + trans-Hex-2-enoyl-[acyl-carrier protein] => Hexanoyl-ACP (n-C6:0ACP) + NAD+  (cytosol)
   Genes: F979_RS09420

81. 3-oxoacyl-[acyl-carrier-protein] synthase (n-C8:0), EC 2.3.1.41
   H+ + Hexanoyl-ACP (n-C6:0ACP) + Malonyl-[acyl-carrier protein] => 3-Oxooctanoyl-[acyl-carrier protein] + acyl carrier protein + CO2  (cytosol)
   Genes: (unknown gene and F979_RS12760) or (F979_RS10790 or F979_RS07125)

82. 3-oxoacyl-[acyl-carrier-protein] reductase (n-C8:0), EC 1.1.1.100
   3-Oxooctanoyl-[acyl-carrier protein] + H+ + NADPH <=> (R)-3-Hydroxyoctanoyl-[acyl-carrier protein] + NADP+  (cytosol)
   Genes: F979_RS16720 or F979_RS11385 or F979_RS11320 or F979_RS17620 or F979_RS10575

83. 3-hydroxyacyl-[acyl-carrier-protein] dehydratase (n-C8:0), EC 4.2.1.59
   (R)-3-Hydroxyoctanoyl-[acyl-carrier protein] => H2O + trans-Oct-2-enoyl-[acyl-carrier protein]  (cytosol)

84. enoyl-[acyl-carrier-protein] reductase (NADH) (n-C8:0), EC 1.3.1.9
   H+ + NADH + trans-Oct-2-enoyl-[acyl-carrier protein] => NAD+ + Octanoyl-ACP (n-C8:0ACP)  (cytosol)
   Genes: F979_RS09420

85. 6-methyl-heptanoyl-ACPmalonyl-[acyl-carrier-protein] C-acyltransferase (decarboxylating), EC 2.3.1.41
   6-methyl-heptanoyl-ACP + H+ + Malonyl-[acyl-carrier protein] => 8-methyl-3-oxo-nonanoyl-ACP + acyl carrier protein + CO2  (cytosol)
   Genes: F979_RS12760 and unknown gene

86. 8-methyl-3-oxo-nonanoyl-ACPNADP+ oxidoreductase, EC 1.1.1.100
   8-methyl-3-oxo-nonanoyl-ACP + H+ + NADPH <=> 8-methyl-3-hydroxy-nonanoyl-ACP + NADP+  (cytosol)
   Genes: F979_RS16720 or F979_RS11385 or F979_RS11320 or F979_RS17620 or F979_RS10575

87. 8-methyl-nonanoyl-ACPmalonyl-[acyl-carrier-protein] C-acyltransferase (decarboxylating), EC 2.3.1.41
   8-methyl-nonanoyl-ACP + H+ + Malonyl-[acyl-carrier protein] => 10-methyl-3-oxo-undecanoyl-ACP + acyl carrier protein + CO2  (cytosol)
   Genes: F979_RS12760 and unknown gene

88. 10-methyl-3-oxo-undecanoyl-ACPNADP+ oxidoreductase, EC 1.1.1.100
   10-methyl-3-oxo-undecanoyl-ACP + H+ + NADPH <=> 10-methyl-3-hydroxy-undecanoyl-ACP + NADP+  (cytosol)
   Genes: F979_RS10575 or F979_RS17620 or F979_RS11320 or F979_RS11385 or F979_RS16720

89. beta-ketoacyl-ACP synthase, EC 2.3.1.41
   Acetyl-ACP + H+ + Malonyl-[acyl-carrier protein] => acyl carrier protein + Acetoacetyl-ACP + CO2  (cytosol)
   Genes: (unknown gene and F979_RS12760) or (F979_RS10790 or F979_RS07125)

90. 3-oxoacyl-[acyl-carrier-protein] reductase (n-C4:0), EC 1.1.1.100
   Acetoacetyl-ACP + H+ + NADPH <=> (3R)-3-Hydroxyacyl-[acyl-carrier protein] + NADP+  (cytosol)
   Genes: F979_RS10575 or F979_RS16720 or F979_RS11385 or F979_RS11320 or F979_RS17620

91. 3-hydroxyacyl-[acyl-carrier-protein] dehydratase (n-C4:0), EC 4.2.1.59
   (3R)-3-Hydroxyacyl-[acyl-carrier protein] => But-2-enoyl-[acyl-carrier protein] + H2O  (cytosol)

92. enoyl-[acyl-carrier-protein] reductase (NADH) (n-C4:0), EC 1.3.1.9
   But-2-enoyl-[acyl-carrier protein] + H+ + NADH => Butyryl-ACP (n-C4:0ACP) + NAD+  (cytosol)
   Genes: F979_RS09420

93. 12-methyl-trans-tridec-2-enoyl-ACPNAD+ oxidoreductase (A-specific), EC 1.3.1.9
   12-methyl-trans-tridec-2-enoyl-ACP + H+ + NADH => 12-methyl-tridecanoyl-ACP + NAD+  (cytosol)
   Genes: F979_RS09420

94. 14-methyl-trans-pentadec-2-enoyl-ACPNAD+ oxidoreductase (A-specific), EC 1.3.1.9
   14-methyl-trans-pentadec-2-enoyl-ACP + H+ + NADH => 14-methyl-pentadecanoyl-ACP + NAD+  (cytosol)
   Genes: F979_RS09420

95. enoyl-[acyl-carrier-protein] reductase (NADH) (n-C16:0), EC 1.3.1.9
   H+ + NADH + trans-Hexadec-2-enoyl-[acyl-carrier protein] => NAD+ + Palmitoyl-ACP (n-C16:0ACP)  (cytosol)
   Genes: F979_RS09420

96. 4-methyl-trans-pent-2-enoyl-ACPNAD+ oxidoreductase (A-specific), EC 1.3.1.9
   4-methyl-trans-pent-2-enoyl-ACP + H+ + NADH => 4-methyl-pentanoyl-ACP + NAD+  (cytosol)
   Genes: F979_RS09420

97. 6-methyl-trans-hept-2-enoyl-ACPNAD+ oxidoreductase (A-specific), EC 1.3.1.9
   6-methyl-trans-hept-2-enoyl-ACP + H+ + NADH => 6-methyl-heptanoyl-ACP + NAD+  (cytosol)
   Genes: F979_RS09420

98. 8-methyl-trans-non-2-enoyl-ACPNAD+ oxidoreductase (A-specific), EC 1.3.1.9
   8-methyl-trans-non-2-enoyl-ACP + H+ + NADH => 8-methyl-nonanoyl-ACP + NAD+  (cytosol)
   Genes: F979_RS09420

99. 3-hydroxyacyl-CoA dehydratase (3-hydroxyisobutyryl-CoA), EC 4.2.1.17
   2-Methylprop-2-enoyl-CoA + H2O => (S)-3-Hydroxyisobutyryl-CoA  (cytosol)
   Genes: F979_RS07260 or F979_RS08365 or F979_RS09620 or F979_RS11255 or F979_RS13790 or F979_RS20615

100. 2-Methylprop-2-enoyl-CoA (2-Methylbut-2-enoyl-CoA), EC 4.2.1.17
   2-methylcrotonoyl-CoA(4-) + H2O <=> (2S,3S)-3-hydroxy-2-methylbutanoyl-CoA(4-)  (cytosol)
   Genes: (F979_RS20615 or F979_RS13790 or F979_RS11255 or F979_RS08365 or F979_RS09620 or F979_RS07260) or F979_RS21965

101. 3-hydroxyacyl-CoA dehydrogenase (2-Methylacetoacetyl-CoA), EC 1.1.1.35
   (2S,3S)-3-hydroxy-2-methylbutanoyl-CoA(4-) + NAD+ <=> 2-methylacetoacetyl-CoA(4-) + H+ + NADH  (cytosol)
   Genes: F979_RS21965 and (F979_RS08365 or F979_RS21965 or F979_RS13815 or F979_RS18265 or F979_RS13140)

102. Fatty-Acid- Coenzyme A Ligase (Tetradecanoate), EC 6.2.1.3
   ATP + CoA + tetradecanoate (n-C14:0) => AMP + Diphosphate + Tetradecanoyl-CoA (n-C14:0CoA)  (cytosol)
   Genes: F979_RS13915 or F979_RS07725 or F979_RS08845

103. C160 Fatty Acid Activation, EC 6.2.1.3
   ATP + CoA + Hexadecanoate (n-C16:0) => AMP + Palmitoyl-CoA (n-C16:0CoA) + Diphosphate  (cytosol)
   Genes: F979_RS07725 or F979_RS13915 or F979_RS08845

104. Fatty-Acid- Coenzyme A Ligase (Hexadecenoate)
   ATP + CoA + Hexadecenoate (n-C16:1) <=> AMP + Hexadecenoyl-CoA (n-C16:1CoA) + Diphosphate  (cytosol)
   Genes: F979_RS13915 or F979_RS07725 or F979_RS08845

105. C180 Fatty Acid Activation, EC 6.2.1.3
   ATP + CoA + octadecanoate (n-C18:0) => AMP + Diphosphate + Stearoyl-CoA (n-C18:0CoA)  (cytosol)
   Genes: F979_RS08845 or F979_RS07725 or F979_RS13915

106. C181 Fatty Acid Activation, EC 6.2.1.3
   ATP + CoA + octadecenoate (n-C18:1) => AMP + Octadecenoyl-CoA (n-C18:1CoA) + Diphosphate  (cytosol)
   Genes: F979_RS08845 or F979_RS13915 or F979_RS07725

107. fatty-acid--CoA ligase (ANTEISO15), EC 6.2.1.3
   ATP + CoA + Fatty acid (Anteiso-C15:0) <=> fa4coa,Anteiso-C15:0 CoA Anteisopentadecanoyl-CoA + AMP + Diphosphate  (cytosol)
   Genes: F979_RS08845 or F979_RS07725 or F979_RS13915

108. fatty-acid--CoA ligase (ANTEISO17), EC 6.2.1.3
   ATP + CoA + Fatty acid (Anteiso-C17:0) <=> fa12coa,Anteiso-C17:0 CoA Anteisoheptadecanoyl-CoA + AMP + Diphosphate  (cytosol)
   Genes: F979_RS08845 or F979_RS13915 or F979_RS07725

109. fatty-acid--CoA ligase (ISO14), EC 6.2.1.3
   ATP + CoA + Fatty acid (Iso-C14:0) <=> AMP + fa1coa,Iso-C14:0 CoA Isotetradecanoyl-CoA + Diphosphate  (cytosol)
   Genes: F979_RS13915 or F979_RS07725 or F979_RS08845

110. fatty-acid--CoA ligase (ISO15), EC 6.2.1.3
   ATP + CoA + Fatty acid (Iso-C15:0) <=> AMP + fa3coa,Iso-C15:0 CoA Isopentadecanoyl-CoA + Diphosphate  (cytosol)
   Genes: F979_RS13915 or F979_RS07725 or F979_RS08845

111. fatty-acid--CoA ligase (ISO16), EC 6.2.1.3
   ATP + CoA + Fatty acid (iso-C16:0) <=> AMP + fa6coa,Iso-C16:0 CoA Isohexadecanoyl-CoA + Diphosphate  (cytosol)
   Genes: F979_RS07725 or F979_RS13915 or F979_RS08845

112. fatty-acid--CoA ligase (ISO17), EC 6.2.1.3
   ATP + CoA + Fatty acid (Iso-C17:0) <=> AMP + fa11coa, Iso-C17:0 CoA Isoheptadecanoyl-CoA + Diphosphate  (cytosol)
   Genes: F979_RS08845 or F979_RS13915 or F979_RS07725

113. 3-hydroxyacyl-CoA dehydrogenase (acetoacetyl-CoA), EC 1.1.1.35
   Acetoacetyl-CoA + H+ + NADH <=> (S)-3-hydroxybutanoyl-CoA(4-) + NAD+  (cytosol)
   Genes: (F979_RS18265 or F979_RS13140 or F979_RS13815 or F979_RS21965 or F979_RS08365) and F979_RS21965

114. 3-hydroxyacyl-CoA dehydratase (3-hydroxybutanoyl-CoA), EC 4.2.1.17
   (S)-3-hydroxybutanoyl-CoA(4-) <=> crotonoyl-CoA(4-) + H2O  (cytosol)
   Genes: F979_RS13790 or F979_RS11255 or F979_RS20615 or F979_RS09620 or F979_RS08365 or F979_RS07260

115. 3-hydroxyacyl-CoA dehydrogenase (3-oxohexanoyl-CoA), EC 1.1.1.35
   3-Oxohexanoyl-CoA + H+ + NADH <=> (S)-3-Hydroxyhexanoyl-CoA + NAD+  (cytosol)
   Genes: (F979_RS08365 or F979_RS21965 or F979_RS13815 or F979_RS13140 or F979_RS18265) and F979_RS21965

116. 3-hydroxyacyl-CoA dehydrogenase (3-oxooctanoyl-CoA), EC 1.1.1.35
   3-Oxooctanoyl-CoA + H+ + NADH <=> (S)-3-Hydroxyoctanoyl-CoA + NAD+  (cytosol)
   Genes: (F979_RS21965 or F979_RS13815 or F979_RS18265 or F979_RS13140 or F979_RS08365) and F979_RS21965

117. 3-hydroxyacyl-CoA dehydratase (3-hydroxyoctanoyl-CoA), EC 4.2.1.17
   (S)-3-Hydroxyoctanoyl-CoA <=> H2O + trans-Oct-2-enoyl-CoA  (cytosol)
   Genes: F979_RS20615 or F979_RS13790 or F979_RS11255 or F979_RS09620 or F979_RS08365 or F979_RS07260

118. acyl-CoA dehydrogenase (octanoyl-CoA), reversed, EC 1.3.8.7, 1.3.8.8
   H+ + NADH + trans-Oct-2-enoyl-CoA => NAD+ + Octanoyl-CoA (n-C8:0CoA)  (cytosol)
   Genes: F979_RS19630 or F979_RS19005 or F979_RS22510 or F979_RS04390 or F979_RS16785 or F979_RS07295

119. 3-hydroxyacyl-CoA dehydrogenase (3-oxodecanoyl-CoA), EC 1.1.1.35
   3-Oxodecanoyl-CoA + H+ + NADH <=> (S)-3-Hydroxydecanoyl-CoA + NAD+  (cytosol)
   Genes: F979_RS21965 and (F979_RS08365 or F979_RS13140 or F979_RS18265 or F979_RS13815 or F979_RS21965)

120. 3-hydroxyacyl-CoA dehydratase (3-hydroxydecanoyl-CoA), EC 4.2.1.17
   (S)-3-Hydroxydecanoyl-CoA <=> trans-Dec-2-enoyl-CoA + H2O  (cytosol)
   Genes: F979_RS09620 or F979_RS08365 or F979_RS07260 or F979_RS20615 or F979_RS13790 or F979_RS11255

121. acyl-CoA dehydrogenase (decanoyl-CoA), reversed, EC 1.3.8.7, 1.3.8.8
   trans-Dec-2-enoyl-CoA + H+ + NADH => Decanoyl-CoA (n-C10:0CoA) + NAD+  (cytosol)
   Genes: F979_RS16785 or F979_RS19630 or F979_RS19005 or F979_RS22510 or F979_RS04390 or F979_RS07295

122. 3-hydroxyacyl-CoA dehydrogenase (3-oxododecanoyl-CoA), EC 1.1.1.35
   3-Oxododecanoyl-CoA + H+ + NADH <=> (S)-3-Hydroxydodecanoyl-CoA + NAD+  (cytosol)
   Genes: F979_RS21965 and (F979_RS08365 or F979_RS18265 or F979_RS13140 or F979_RS13815 or F979_RS21965)

123. 3-hydroxyacyl-CoA dehydratase (3-hydroxydodecanoyl-CoA), EC 4.2.1.17
   (S)-3-Hydroxydodecanoyl-CoA <=> trans-Dodec-2-enoyl-CoA + H2O  (cytosol)
   Genes: F979_RS09620 or F979_RS08365 or F979_RS07260 or F979_RS13790 or F979_RS11255 or F979_RS20615

124. acyl-CoA dehydrogenase (dodecanoyl-CoA), reversed, EC 1.3.8.7, 1.3.8.8
   trans-Dodec-2-enoyl-CoA + H+ + NADH => Dodecanoyl-CoA (n-C12:0CoA) + NAD+  (cytosol)
   Genes: F979_RS07295 or F979_RS19630 or F979_RS04390 or F979_RS22510 or F979_RS19005 or F979_RS16785

125. 3-hydroxyacyl-CoA dehydrogenase (3-oxotetradecanoyl-CoA), EC 1.1.1.35
   3-Oxotetradecanoyl-CoA + H+ + NADH <=> (S)-3-Hydroxytetradecanoyl-CoA + NAD+  (cytosol)
   Genes: F979_RS21965 and (F979_RS08365 or F979_RS18265 or F979_RS13140 or F979_RS13815 or F979_RS21965)

126. 3-hydroxyacyl-CoA dehydratase (3-hydroxytetradecanoyl-CoA), EC 4.2.1.17
   (S)-3-Hydroxytetradecanoyl-CoA <=> H2O + trans-Tetradec-2-enoyl-CoA  (cytosol)
   Genes: F979_RS08365 or F979_RS09620 or F979_RS07260 or F979_RS13790 or F979_RS11255 or F979_RS20615

127. acyl-CoA dehydrogenase (tetradecanoyl-CoA), reversed, EC 1.3.8.7, 1.3.8.8
   H+ + NADH + trans-Tetradec-2-enoyl-CoA => NAD+ + Tetradecanoyl-CoA (n-C14:0CoA)  (cytosol)
   Genes: F979_RS04390 or F979_RS22510 or F979_RS19005 or F979_RS19630 or F979_RS16785 or F979_RS07295

128. 3-hydroxyacyl-CoA dehydrogenase (3-oxohexadecanoyl-CoA), EC 1.1.1.35
   3-oxopalmitoyl-CoA(4-) + H+ + NADH <=> (S)-3-Hydroxyhexadecanoyl-CoA + NAD+  (cytosol)
   Genes: F979_RS21965 and (F979_RS08365 or F979_RS21965 or F979_RS13815 or F979_RS18265 or F979_RS13140)

129. 3-hydroxyacyl-CoA dehydratase (3-hydroxyhexadecanoyl-CoA), EC 4.2.1.17
   (S)-3-Hydroxyhexadecanoyl-CoA <=> H2O + trans-Hexadec-2-enoyl-CoA  (cytosol)
   Genes: F979_RS20615 or F979_RS13790 or F979_RS11255 or F979_RS09620 or F979_RS08365 or F979_RS07260

130. acyl-CoA dehydrogenase (hexadecanoyl-CoA), irreversible, EC 1.3.8.7, 1.3.8.8
   H+ + trans-Hexadec-2-enoyl-CoA + NADH => NAD+ + Palmitoyl-CoA (n-C16:0CoA)  (cytosol)
   Genes: F979_RS19005 or F979_RS22510 or F979_RS04390 or F979_RS19630 or F979_RS16785 or F979_RS07295

131. 3-hydroxyadipyl-CoA dehydrogenase (NADH), EC 1.1.1.35
   (3S)-3-Hydroxyadipyl-CoA + NAD+ => H+ + NADH + 3-Oxoadipyl-CoA  (cytosol)
   Genes: (F979_RS13140 or F979_RS18265 or F979_RS21965 or F979_RS13815 or F979_RS08365) and F979_RS21965

Genes: F979_RS10575, F979_RS16720, F979_RS11385, F979_RS11320, F979_RS17620, F979_RS12760, F979_RS10790, F979_RS07125, F979_RS19630, F979_RS19005, F979_RS22510, F979_RS04390, F979_RS16785, F979_RS07295, F979_RS09420, F979_RS13790, F979_RS11255, F979_RS20615, F979_RS09620, F979_RS08365, F979_RS07260, F979_RS21965, F979_RS13915, F979_RS07725, F979_RS08845, F979_RS18265, F979_RS13140, F979_RS13815